One subsystem of AGORA2 Staphylococcus epidermidis VCU109, a genome-scale metabolic model of Staphylococcus epidermidis VCU109, version 2.01: 13 reactions and 14 genes.

reaction | equation | compartment | EC | gene rule | PMID
3-deoxy-D-arabino-heptulosonate 7-phosphate synthetase | D-Erythrose 4-phosphate + Water + Phosphoenolpyruvate → 2-Dehydro-3-deoxy-D-arabino-heptonate 7-phosphate + hydrogenphosphate | cytosol | 4.1.2.15 | unknown genes and SEVCU107_RS02805 | -
3-dehydroquinate synthase | 2-Dehydro-3-deoxy-D-arabino-heptonate 7-phosphate → 3-Dehydroquinate + hydrogenphosphate | cytosol | 4.2.3.4 | SEVCU107_RS05700 or aroB [WP_001831320.1] | -
3-dehydroquinate dehydratase, irreversible | 3-Dehydroquinate → 3-Dehydroshikimate + Water | cytosol | 4.2.1.10 | SEVCU107_RS08125 | -
shikimate dehydrogenase | 3-Dehydroshikimate + proton + Nicotinamide adenine dinucleotide phosphate - reduced ⇌ Nicotinamide adenine dinucleotide phosphate + Shikimate | cytosol | 1.1.1.25 | SEVCU107_RS05115 or aroE [WP_001831091.1] | -
shikimate kinase | ATP + Shikimate → ADP + proton + Shikimate 5-phosphate | cytosol | 2.7.1.71 | 904330.3.1151_1.peg | -
3-phosphoshikimate 1-carboxyvinyltransferase | Phosphoenolpyruvate + Shikimate 5-phosphate ⇌ 5-O-(1-Carboxyvinyl)-3-phosphoshikimate + hydrogenphosphate | cytosol | 2.5.1.19 | 904330.3.1084_6.peg | -
chorismate synthase | 5-O-(1-Carboxyvinyl)-3-phosphoshikimate → chorismate + hydrogenphosphate | cytosol | 4.2.3.5 | 904330.3.1086.peg | -
chorismate mutase | chorismate → Prephenate | cytosol | 5.4.99.5 | 904330.3.1677_10.peg | -
L-arogenate:2-oxoglutarate aminotransferase | L-Arogenate + Oxaloacetate ⇌ L-aspartate + Prephenate | cytosol | 2.6.1.57 | 904330.3.283_21.peg | -
prephenate dehydratase | proton + Prephenate → Carbon dioxide + Water + keto-phenylpyruvate | cytosol | 4.2.1.51 | 904330.3.264_13.peg | -
D-Phenylalanine:2-oxoglutarate aminotransferase | 2-Oxoglutarate + D-Phenylalanine ⇌ D-Glutamate + keto-phenylpyruvate | cytosol | - | dat [WP_001830829.1] | -
Phenylalanine Transaminase | 2-Oxoglutarate + L-phenylalanine ⇌ L-glutamate + keto-phenylpyruvate | cytosol | 2.6.1.1, 2.6.1.42, 2.6.1.5, 2.6.1.57, 2.6.1.58, 2.6.1.9 | 904330.3.283_21.peg | -
2-oxopent-4-enoate hydratase | Water + 2-Oxopent-4-enoate → 4-Hydroxy-2-oxopentanoate | cytosol | 4.2.1.80 | WP_002455900.1 | -

Genes: 904330.3.1677_10.peg, 904330.3.1086.peg, SEVCU107_RS02805, SEVCU107_RS05700, aroB, SEVCU107_RS08125, 904330.3.283_21.peg, WP_002455900.1, dat, 904330.3.264_13.peg, 904330.3.1084_6.peg, SEVCU107_RS05115, aroE, 904330.3.1151_1.peg

Subsystem: Phenylalanine metabolism